PST_pao1_temp_biomass_v4 (gregmedlock/psy_recon), a genome-scale metabolic model of an organism or community that the file does not name: subsystems with one or two reactions
The model file names no subsystems; reactions are grouped by the subsystem or pathway that their identifiers have in BiGG, VMH, KEGG or MetaCyc, so a group may be only a fragment of its pathway.

(aminomethyl)phosphonate degradation
- H2O + PPi => 2 Phosphate + H+ in the cytosol. diphosphate phosphohydrolase (EC 3.6.1.1), encoded by PSPTO_0722.

fructan biosynthesis
- 2 Sucrose <=> D-Glucose + 1F-beta-D-Fructosylsucrose in the cytosol. sucrose:sucrose 1'-beta-D-fructosyltransferase (EC 2.4.1.99), encoded by PSPTO_4921.

Retinol metabolism
- O2 + beta-Carotene <=> 2 Retinal in the cytosol. beta-Carotene:oxygen 15,15'-oxidoreductase (bond-cleaving) (EC 1.13.11.63, 1.14.99.36), encoded by PSPTO_4235.

2'-deoxymugineic acid phytosiderophore biosynthesis
- 3 S-Adenosyl-L-methionine <=> 4 H+ + 3 5-Methylthioadenosine + Nicotianamine in the cytosol. S-adenosyl-L-methionine:S-adenosyl-L-methionine 3-amino-3-carboxypropyltransferase (EC 2.5.1.43), encoded by PSPTO_3902.

Taurine and hypotaurine metabolism
- Phosphate + Acetyl-CoA <=> CoA + Acetylphosphate in the cytosol. acetyl-CoA:phosphate acetyltransferase (EC 2.3.1.8), encoded by PSPTO_1169.
- ATP + Acetate <=> ADP + Acetylphosphate in the cytosol. ATP:acetate phosphotransferase (EC 2.7.2.1, 2.7.2.15), encoded by PSPTO_1169.

superoxide radicals degradation
- 2 H+ + 2 O2- => O2 + H2O2 in the cytosol. Superoxide:superoxide oxidoreductase (EC 1.15.1.1), encoded by PSPTO_4363 or PSPTO_4459.

Pentose and glucuronate interconversions
- H2O + 2 NAD + UDP-glucose <=> 2 NADH + 3 H+ + UDPglucuronate in the cytosol. UDP-glucose:NAD+ 6-oxidoreductase (EC 1.1.1.22), encoded by PSPTO_1754.

Galactose metabolism
- UDP-glucose <=> UDP-galactose in the cytosol. UDPglucose 4-epimerase (EC 5.1.3.2), encoded by PSPTO_1756 or PSPTO_2900 or PSPTO_0678.
- 2-Dehydro-3-deoxy-D-galactonate 6-phosphate <=> Pyruvate + Glyceraldehyde3-phosphate in the cytosol. 2-dehydro-3-deoxy-D-galactonate-6-phosphate D-glyceraldehyde-3-phosphate-lyase (pyruvate-forming) (EC 4.1.2.21, 4.1.2.55), encoded by PSPTO_2178 or PSPTO_0542.

D-Alanine metabolism
- L-Alanine <=> D-Alanine in the cytosol. alanine racemase (EC 5.1.1.1), encoded by PSPTO_0103.
- ATP + 2 D-Alanine => ADP + Phosphate + H+ + Ala-Ala in the cytosol. D-AlanineD-Alanine ligase (ADP-forming) (EC 6.3.2.4), encoded by PSPTO_4406.

Carbon fixation pathways in prokaryotes
- Fumarate + FADH2 => FAD + Succinate + H+ in the cytosol. Succinate:(acceptor) oxidoreductase (EC 1.3.99.1), encoded by PSPTO_2195 and PSPTO_2196.

Synthesis and degradation of ketone bodies
- HMG-CoA <=> Acetyl-CoA + Acetoacetate in the cytosol. (S)-3-hydroxy-3-methylglutaryl-CoA acetoacetate-lyase (acetyl-CoA-forming) (EC 4.1.3.4), encoded by PSPTO_2742.
- Succinyl-CoA + Acetoacetate <=> Succinate + Acetoacetyl-CoA in the cytosol. succinyl-CoA:acetoacetate CoA-transferase (EC 2.8.3.5), encoded by PSPTO_3455.

superpathway of chorismate metabolism
- H2O + GTP => Formate + H+ + 7,8-Dihydroneopterin 3'-triphosphate in the cytosol. GTP 7,8-8,9-dihydrolase (EC 3.5.4.16), encoded by PSPTO_1182 or PSPTO_2035.

Glyoxylate and dicarboxylate metabolism
- 4-Hydroxy-2-oxoglutarate <=> Pyruvate + Glyoxalate in the cytosol. 4-hydroxy-2-oxoglutarate glyoxylate-lyase (pyruvate-forming) (EC 4.1.3.16, 4.1.3.42), encoded by (PSPTO_1302 and PSPTO_1302) or PSPTO_1302.
- NAD + Glycine + Tetrahydrofolate <=> NADH + CO2 + NH3 + 5-10-Methylenetetrahydrofolate in the cytosol. glycine synthase (EC 1.4.4.2, 1.8.1.4, 2.1.2.10), encoded by PSPTO_1699.

D-Arginine and D-ornithine metabolism
- Ornithine <=> D-Ornithine in the cytosol. ornithine racemase (EC 5.1.1.10, 5.1.1.12, 5.1.1.9), encoded by PSPTO_0103.

Phenylalanine metabolism
- 2-Oxoglutarate + L-Phenylalanine <=> L-Glutamate + Phenylpyruvate in the cytosol. L-Phenylalanine:2-oxoglutarate aminotransferase (EC 2.6.1.1, 2.6.1.5, 2.6.1.57), encoded by PSPTO_2163.

Glycerophospholipid metabolism
- Aminoethanol => NH3 + Acetaldehyde in the cytosol. ethanolamine ammonia-lyase (acetaldehyde-forming) (EC 4.3.1.7), encoded by PSPTO_0727 and PSPTO_0726.
- NADP + Glycerol-3-phosphate <=> NADPH + H+ + Glycerone-phosphate in the cytosol. sn-Glycerol-3-phosphate:NADP+ 2-oxidoreductase (EC 1.1.1.94), encoded by PSPTO_2213.

Methane metabolism
- H2O + D-fructose-1,6-bisphosphate => Phosphate + D-fructose-6-phosphate in the cytosol. D-Fructose-1,6-bisphosphate 1-phosphohydrolase (EC 3.1.3.11), encoded by PSPTO_5168.

Glycerolipid metabolism
- ATP + Glycerol <=> ADP + H+ + Glycerol-3-phosphate in the cytosol. ATP:glycerol 3-phosphotransferase (EC 2.7.1.30), encoded by PSPTO_4168.
- NAD + Glycerol <=> NADH + H+ + D-Glyceraldehyde in the cytosol. Glycerol:NAD+ oxidoreductase (EC 1.1.1.-, 1.1.1.1, 1.1.1.21), encoded by PSPTO_1558.

Carbon fixation in photosynthetic organisms
- D-fructose-6-phosphate + Glyceraldehyde3-phosphate <=> D-Xylulose5-phosphate + D-Erythrose4-phosphate in the cytosol. D-Fructose 6-phosphate:D-glyceraldehyde-3-phosphate glycolaldehyde transferase (EC 2.2.1.1), encoded by PSPTO_0385 or (PSPTO_2402 and PSPTO_2401).

Valine, leucine and isoleucine biosynthesis
- H2O + Acetyl-CoA + 3-Methyl-2-oxobutanoate => CoA + H+ + 2-Isopropylmalate in the cytosol. acetyl-CoA:3-methyl-2-oxobutanoate C-acetyltransferase (thioester-hydrolysing, carboxymethyl-forming) (EC 2.3.3.13, 4.1.3.12), encoded by PSPTO_1444.

One carbon pool by folate
- NADP + 5-10-Methylenetetrahydrofolate <=> NADPH + 5-10-Methenyltetrahydrofolate in the cytosol. 5,10-methylenetetrahydrofolate:NADP+ oxidoreductase (EC 1.5.1.5), encoded by PSPTO_3733.

Benzoate degradation
- O2 + Protocatechuate => 2 H+ + 3-Carboxy-cis,cis-muconate in the cytosol. Protocatechuate:oxygen 3,4-oxidoreductase (decyclizing) (EC 1.13.11.3), encoded by PSPTO_2339 and PSPTO_2338.
- 4-Carboxymuconolactone <=> H+ + 3-Carboxy-cis,cis-muconate in the cytosol. 2-Carboxy-2,5-dihydro-5-oxofuran-2-acetate lyase (decyclizing) (EC 5.5.1.2), encoded by PSPTO_2341.

D-galacturonate degradation II
- H2O + NAD + D-Galacturonate <=> NADH + 2 H+ + D-Mucic acid in the cytosol. D-galacturonate:NAD+ 1-oxidoreductase (EC 1.1.1.203), encoded by PSPTO_1053.

Tyrosine metabolism
- O2 + Homogentisate <=> H+ + 4-Maleylacetoacetate in the cytosol. Homogentisate:oxygen 1,2-oxidoreductase (decyclizing) (EC 1.13.11.5), encoded by PSPTO_3551.

Ascorbate and aldarate metabolism
- 2 H2O + NAD + Glucurone => NADH + 3 H+ + D-Glucarate in the cytosol. D-Glucuronolactone:NAD+ oxidoreductase (EC 1.2.1.3), encoded by PSPTO_0092 or PSPTO_1891 or PSPTO_2950.
- D-Mucic acid => H2O + 5-Dehydro-4-deoxy-D-glucarate in the cytosol. galactarate hydro-lyase (5-dehydro-4-deoxy-D-glucarate-forming) (EC 4.2.1.42), encoded by PSPTO_4547.

Biosynthesis of siderophore group nonribosomal peptides
- H2O + Isochorismate => Pyruvate + 2,3-Dihydroxy-2,3-dihydrobenzoate in the cytosol. Isochorismate pyruvate-hydrolase (EC 3.3.2.1), encoded by PSPTO_1354 or PSPTO_1356 or PSPTO_1859 or PSPTO_2039.

L-cysteine degradation III
- HCN + Mercaptopyruvate <=> Pyruvate + H+ + Thiocyanate in the cytosol. 3-mercaptopyruvate:cyanide sulfurtransferase (EC 2.8.1.2), encoded by PSPTO_0494.

Biotin metabolism
- ATP + CO2 + 7-8-Diaminononanoate => ADP + Phosphate + 3 H+ + Dethiobiotin in the cytosol. 7,8-Diaminononanoate:carbon-dioxide cyclo-ligase (EC 6.3.3.3), encoded by PSPTO_0498.
- L-Alanine + H+ + Pimeloyl-CoA => CoA + CO2 + 8-Amino-7-oxononanoate in the cytosol. 6-Carboxyhexanoyl-CoA:L-alanine C-carboxyhexanoyltransferase (decarboxylating) (EC 2.3.1.47), encoded by PSPTO_0495.

Thiamine metabolism
- 4-Methyl-5--2-phosphoethyl-thiazole + 4-Amino-2-methyl-5-diphosphomethylpyrimidine <=> PPi + Thiamine phosphate in the cytosol. 2-methyl-4-amino-5-hydroxymethylpyrimidine-diphosphate:4-methyl-5-(2-phosphoethyl)-thiazole 2-methyl-4-aminopyridine-5-methenyltransferase (EC 2.5.1.3), encoded by PSPTO_4397.
- Pyruvate + H+ + Glyceraldehyde3-phosphate => CO2 + 1-deoxy-D-xylulose5-phosphate in the cytosol. 1-Deoxy-D-xylulose-5-phosphate pyruvate-lyase (carboxylating) (EC 2.2.1.7), encoded by PSPTO_0698.

Cyanoamino acid metabolism
- L-Glutamate + L-3-Cyanoalanine <=> H2O + gamma-Glutamyl-beta-cyanoalanine in the cytosol. (5-Glutamyl)-peptide:amino-acid 5-glutamyltransferase (EC 2.3.2.2), encoded by PSPTO_0787.

2-deoxy-D-glucose 6-phosphate degradation
- NAD + 2-Deoxy-D-gluconate <=> NADH + H+ + 3-Dehydro-2-deoxy-D-gluconate in the cytosol. 2-deoxy-D-gluconate 3-dehydrogenase (EC 1.1.1.125), encoded by PSPTO_3054 or PSPTO_0766.

Peptidoglycan biosynthesis
- Undecaprenylphosphate + UDP-N-acetylmuramoyl-L-alanyl-D-glutamyl-6-carboxy-L-lysyl-D-alanyl- D-alanine <=> UMP + Undecaprenyl-diphospho-N-acetylmuramoyl-L-alanyl-D-glutamyl-meso-2-6-diaminopimeloyl-D-alanyl-D-alanine in the cytosol. UDP-N-acetylmuramoyl-L-alanyl-gamma-D-glutamyl-meso-2,6-diaminopimeloyl-D-alanyl-D-alanine:undecaprenyl-phosphate phospho-N-acetylmuramoyl-pentapeptide-transferase (EC 2.7.8.13), encoded by PSPTO_4411.
- UDP-N-acetylglucosamine + Undecaprenyl-diphospho-N-acetylmuramoyl-L-alanyl-D-glutamyl-meso-2-6-diaminopimeloyl-D-alanyl-D-alanine <=> UDP + Undecaprenyl-diphospho-N-acetylmuramoyl--N-acetylglucosamine-L-ala-D-glu-meso-2-6-diaminopimeloyl-D-ala-D-ala in the cytosol. UDP-N-acetyl-D-glucosamine:undecaprenyl-diphospho-N-acetylmuramoyl-L-alanyl-gamma-D-glutamyl-meso-2,6-diaminopimeloyl-D-alanyl-D-alanine 4-beta-N-acetylglucosaminlytransferase (EC 2.4.1.227), encoded by PSPTO_4408.

Primary bile acid biosynthesis
- H2O + Glycocholate <=> Glycine + Cholate in the cytosol. Glycocholate amidohydrolase (EC 3.5.1.24), encoded by PSPTO_0338 or PSPTO_5528 or PSPTO_4945.

Naphthalene degradation
- H2O + 2-Hydroxy-3-carboxybenzalpyruvate <=> Pyruvate + 3-Formylsalicylic acid in the cytosol. rxn04732 (EC 4.2.1.-), encoded by PSPTO_2944.

adenosylcobalamin biosynthesis II (aerobic)
- S-Adenosyl-L-methionine + UroporphyrinogenIII <=> S-Adenosyl-homocysteine + H+ + Precorrin 1 in the cytosol. S-adenosyl-L-methionine:uroporphyrinogen-III C-methyltransferase (EC 2.1.1.107), encoded by PSPTO_2300.
- S-Adenosyl-L-methionine + Precorrin 1 <=> S-Adenosyl-homocysteine + Precorrin 2 in the cytosol. S-adenosyl-L-methionine:precorrin-1 C-methyltransferase (EC 2.1.1.107), encoded by PSPTO_3344.

Nitrogen metabolism
- 2 H+ + Carbamate <=> CO2 + NH3 in the cytosol. carbamate hydro-lyase (EC 3.5.1.110, 4.2.1.104), spontaneous (no gene).

glycerol degradation I
- Glycerol [cytosol] <=> Glycerol [extracellular space]. glycerol transport in/out via diffusion reversible, encoded by PSPTO_4167.

long-chain fatty acid activation
- ATP + CoA + Myristic acid => PPi + AMP + H+ + Myristoyl-CoA in the cytosol. acyl-coenzyme A ligase (EC 6.2.1.3), encoded by PSPTO_4097 or PSPTO_4098.
- ATP + CoA + ocdca => PPi + AMP + H+ + strcoa in the cytosol. acyl-coenzyme A ligase (EC 6.2.1.3), encoded by PSPTO_4097 or PSPTO_4098.

superpathway of cytosolic glycolysis (plants), pyruvate dehydrogenase and TCA cycle
- NAD + CoA + 2-Oxoglutarate <=> NADH + CO2 + Succinyl-CoA in the cytosol. 2-Oxoglutarate dehydrogenase complex (EC 1.2.1.M9, 1.2.4.2, 1.8.1.4), encoded by PSPTO_2199 and PSPTO_2200.

glycerol-3-phosphate to cytochrome bo oxidase electron transfer
- Glycerol-3-phosphate + Ubiquinone-8 => Glycerone-phosphate + Ubiquinol-8 in the cytosol. sn-glycerol 3-phosphate:ubiquinone-8 oxidoreductase (EC 1.1.5.3, 1.1.99.5), encoded by PSPTO_4170.

TCA cycle VII (acetate-producers)
- L-Malate + Ubiquinone-8 => Oxaloacetate + Ubiquinol-8 in the cytosol. FAD-dependent malate dehydrogenase (EC 1.1.5.4, 1.1.99.16), encoded by PSPTO_1136.

ATP biosynthesis
- ADP [cytosol] + Phosphate [cytosol] + 4 H+ [extracellular space] <=> H2O [cytosol] + ATP [cytosol] + 3 H+ [cytosol]. F(1)-ATPase (EC 3.6.3.14, 7.1.2.2), encoded by PSPTO_5598 and PSPTO_5604 and PSPTO_5603 and PSPTO_5600.